One subsystem of iCHO3K_cho_prod_generic_unblocked (LewisLabUCSD/iCHO3K), a genome-scale metabolic model of an organism or community that the file does not name: 7 reactions and 16 genes.
The model file names no subsystems; reactions are grouped by the subsystem or pathway that their identifiers have in BiGG, VMH, KEGG or MetaCyc, so a group may be only a fragment of its pathway.

1. GapFill-R03866
   NADPH + o2 + H+ + 5,12-dihydroxy-6,8,10,14-eicosatetraenoic acid ⇌ h2o + NADP+ + w-hydroxyl leukotriene b4  (cytosol)
   Genes: 100755384 or 100761725 or 100773031 or 100773326 or 100774306 or 100774594

2. Alcohol Dehydrogenase
   w-hydroxyl leukotriene b4 + NAD+ ⇌ 20-oxo-leukotriene b4 + H+ + NADH  (cytosol)
   Genes: 100764101 or 100767061 or 100759210 or 100767929 or 100767633

3. Leukotriene-C4 Synthase
   reduced glutathione + leukotriene a4 cytosol → leukotriene c4 er  (cytosol)

4. Gamma-Glutamyltransferase
   H+ + leukotriene c4 er → 5-l-gamma-glutamyl amino acid + leukotriene d4 er  (extracellular space)
   Genes: 100764088

5. Membrane Dipeptidase
   h2o + leukotriene d4 er → glycine + leukotriene e4 cytosol  (extracellular space)
   Genes: 100762968 or 100755863

6. Carbonyl Reductase (NADPH)
   leukotriene b4(1-) + NADP+ → 12-oxo-leukotriene b4 + H+ + NADPH  (mitochondrion)
   Genes: 100689021

7. Carbonyl Reductase (NADPH)
   10,11-dihydro-12-epi-leukotriene b4 + NADP+ ⇌ 10,11-dihydro-12-oxo-ltb4 + H+ + NADPH  (cytosol)
   Genes: 100771290 or 100689021

Genes: 100755384, 100761725, 100773031, 100773326, 100774306, 100774594, 100764088, 100762968, 100755863, 100689021, 100764101, 100767061, 100759210, 100767929, 100767633, 100771290

Subsystem: Leukotriene metabolism